Pyrimidine metabolism in Acidithiobacillus caldus
Subsystem of Acidithiobacillus_caldus_AC_TK_SEED_model (wupeng1998/Acidithiobacillus-Ameehan), a genome-scale metabolic model of Acidithiobacillus caldus. It holds 28 reactions and 24 genes.
The model file names no subsystems; reactions are grouped by the subsystem or pathway that their identifiers have in BiGG, VMH, KEGG or MetaCyc, so a group may be only a fragment of its pathway.

reaction | equation | compartment | EC | gene rule | PMID
ATP:CMP phosphotransferase | ATP + CMP + H+ <=> ADP + CDP | cytosol_0 | 2.7.4.14, 2.7.4.25 | fig|6666666.949552.peg.2020 | -
2'-Deoxycytidine diphosphate:oxidized-thioredoxin 2'-oxidoreductase | CDP + trdrd => H2O + dCDP + trdox | cytosol_0 | 1.17.4.1 | fig|6666666.949552.peg.476 or fig|6666666.949552.peg.475 | -
ATP dCDP phosphotransferase | ATP + dCDP <=> ADP + dCTP | cytosol_0 | 2.7.4.6 | fig|6666666.949552.peg.2260 | -
dCTP aminohydrolase | H2O + H+ + dCTP => NH3 + dUTP | cytosol_0 | 3.5.4.13 | fig|6666666.949552.peg.377 | -
ATP dUDP phosphotransferase | ATP + dUDP <=> ADP + dUTP | cytosol_0 | 2.7.4.6 | fig|6666666.949552.peg.2260 | -
dUTP nucleotidohydrolase | H2O + dUTP => PPi + 2 H+ + dUMP | cytosol_0 | 3.6.1.19, 3.6.1.23 | fig|6666666.949552.peg.375 or fig|6666666.949552.peg.193 | -
ATP dUMP phosphotransferase | ATP + H+ + dUMP <=> ADP + dUDP | cytosol_0 | 2.7.4.4, 2.7.4.9 | fig|6666666.949552.peg.2284 or fig|6666666.949552.peg.1790 | -
ATP dCMP phosphotransferase | ATP + H+ + dCMP <=> ADP + dCDP | cytosol_0 | 2.7.4.14, 2.7.4.25 | fig|6666666.949552.peg.2020 | -
NADPH oxidized thioredoxin oxidoreductase | NADPH + H+ + trdox <=> NADP + trdrd | cytosol_0 | 1.6.4.5, 1.8.1.9 | fig|6666666.949552.peg.358 | -
2 Deoxyuridine 5 diphosphate oxidized thioredoxin 2 oxidoreductase | UDP + trdrd => H2O + dUDP + trdox | cytosol_0 | 1.17.4.1 | fig|6666666.949552.peg.476 or fig|6666666.949552.peg.475 | -
ATP CDP phosphotransferase | ATP + CDP <=> ADP + CTP | cytosol_0 | 2.7.4.6 | fig|6666666.949552.peg.2260 | -
UTP:ammonia ligase(ADP-forming) | ATP + NH3 + UTP <=> ADP + Phosphate + CTP + 2 H+ | cytosol_0 | 6.3.4.2 | fig|6666666.949552.peg.2591 or fig|6666666.949552.peg.337 | -
CTP aminohydrolase | H2O + CTP + H+ => NH3 + UTP | cytosol_0 | 3.5.4.13 | fig|6666666.949552.peg.377 | -
UTP L glutamine amido ligase ADP forming | H2O + ATP + L-Glutamine + UTP => ADP + Phosphate + L-Glutamate + CTP + 2 H+ | cytosol_0 | 6.3.4.2 | fig|6666666.949552.peg.2591 or fig|6666666.949552.peg.337 | -
ATP UDP phosphotransferase | ATP + UDP <=> ADP + UTP | cytosol_0 | 2.7.4.6 | fig|6666666.949552.peg.2260 | -
(S)-Dihydroorotate amidohydrolase | H2O + S-Dihydroorotate <=> H+ + N-Carbamoyl-L-aspartate | cytosol_0 | 3.5.2.3 | fig|6666666.949552.peg.727 or fig|6666666.949552.peg.844 | -
ITP:cytidine 5'-phosphotransferase | ITP + Cytidine <=> CMP + H+ + IDP | cytosol_0 | 2.7.1.48 | fig|6666666.949552.peg.2020 | -
UMP diphosphate phospho alpha D ribosyltransferase | Uracil + PRPP => PPi + H+ + UMP | cytosol_0 | 2.4.2.9 | fig|6666666.949552.peg.729 and unknown gene | -
ATP UMP phosphotransferase | ATP + H+ + UMP <=> ADP + UDP | cytosol_0 | 2.7.4.14, 2.7.4.22, 2.7.4.4 | fig|6666666.949552.peg.2284 or fig|6666666.949552.peg.1378 or fig|6666666.949552.peg.1790 | -
hydrogen carbonate L glutamine amido ligase ADP forming carbamate phosphorylating | H2O + 2 ATP + L-Glutamine + H2CO3 => 2 ADP + Phosphate + L-Glutamate + 2 H+ + Carbamoylphosphate | cytosol_0 | 6.3.5.5 | fig|6666666.949552.peg.190 and fig|6666666.949552.peg.191 | -
Carbamoyl-phosphate:L-aspartate carbamoyltransferase | L-Aspartate + Carbamoylphosphate => Phosphate + H+ + N-Carbamoyl-L-aspartate | cytosol_0 | 2.1.3.2 | fig|6666666.949552.peg.728 | -
Deoxycytidine aminohydrolase | H2O + H+ + Deoxycytidine => NH3 + Deoxyuridine | cytosol_0 | 3.5.4.14, 3.5.4.5 | fig|6666666.949552.peg.2412 | -
Cytidine aminohydrolase | H2O + H+ + Cytidine => NH3 + Uridine | cytosol_0 | 3.5.4.5 | fig|6666666.949552.peg.2412 | -
ATP:dTMP phosphotransferase | ATP + H+ + dTMP <=> ADP + dTDP | cytosol_0 | 2.7.4.12, 2.7.4.13, 2.7.4.9 | fig|6666666.949552.peg.179 | -
ATP dTDP phosphotransferase | ATP + dTDP <=> ADP + TTP | cytosol_0 | 2.7.4.6 | fig|6666666.949552.peg.2260 | -
S dihydroorotate NAD plus oxidoreductase | NAD + S-Dihydroorotate => NADH + H+ + Orotate | cytosol_0 | 1.3.1.14, 1.3.3.2 | unknown gene | -
Orotidine 5 phosphate diphosphate phospho alpha D ribosyl transferase | PRPP + Orotate => PPi + H+ + Orotidylic acid | cytosol_0 | 2.4.2.10 | fig|6666666.949552.peg.2025 or fig|6666666.949552.peg.2106 | -
orotidine 5 phosphate carboxy lyase UMP forming | H+ + Orotidylic acid => CO2 + UMP | cytosol_0 | 4.1.1.23 | fig|6666666.949552.peg.2024 | -

Genes: fig|6666666.949552.peg.2020, fig|6666666.949552.peg.2260, fig|6666666.949552.peg.2024, fig|6666666.949552.peg.2025, fig|6666666.949552.peg.2106, fig|6666666.949552.peg.727, fig|6666666.949552.peg.844, fig|6666666.949552.peg.729, fig|6666666.949552.peg.2591, fig|6666666.949552.peg.337, fig|6666666.949552.peg.728, fig|6666666.949552.peg.377, fig|6666666.949552.peg.190, fig|6666666.949552.peg.191, fig|6666666.949552.peg.2284, fig|6666666.949552.peg.1790, fig|6666666.949552.peg.2412, fig|6666666.949552.peg.476, fig|6666666.949552.peg.475, fig|6666666.949552.peg.1378, fig|6666666.949552.peg.375, fig|6666666.949552.peg.193, fig|6666666.949552.peg.179, fig|6666666.949552.peg.358